blankName (saracardoso/Metabolic_Models): Vitamin B12 metabolism
Organism: Homo sapiens
3 reactions and 2 genes.

1. MAR08613
   2 aquacob(III)alamin + NADH -> 2 cob(II)alamin + H+ + 2 H2O + NAD+  (cytosol)

2. MAR08615, EC 2.5.1.17
   cob(II)alamin + NADH <-> cob(I)alamin + H+ + NAD+  (mitochondria)
   Genes: MMAB or MMAA

3. MAR08616, EC 2.5.1.17
   ATP + cob(I)alamin + H+ <-> cobamide-coenzyme + triphosphate  (mitochondria)
   Genes: MMAB or MMAA

Genes: MMAB, MMAA